iCTH659 (maranasgroup/iCTH669): Purine and Pyrimidine Biosynthesis
Organism: an organism or community that the file does not name
17 reactions and 18 genes.
The model file names no subsystems; reactions are grouped by the subsystem or pathway that their identifiers have in BiGG, VMH, KEGG or MetaCyc, so a group may be only a fragment of its pathway.

- ATP_c + L Glutamine c + H2O_c + UTP_c → ADP_c + CTP_c + L Glutamate c + 2 H plus c + Phosphate_c in the cytosol. CTP synthase (glutamine) (EC 6.3.4.2), encoded by GenBank_CTP_synthase_Clo1313_2597.
- H2O_c + inosine monophosphate (IMP) + NAD_c ⇌ H plus c + NADH_c + xanthosin 5-phosphate (XMP) in the cytosol. IMP dehydrogenase (EC 1.1.1.205), encoded by GenBank_IMP_dehydrogenase_Clo1313_1542.
- SAICAR_c ⇌ AICAR_c + Fumarate_c + H plus c in the cytosol. Adenylosuccinate lyase (EC 4.3.2.2), encoded by GenBank_adenylosuccinate_lyase_Clo1313_1481.
- 10 Formyltetrahydrofolate c + AICAR_c ⇌ FAICAR_c + Tetrahydrofolate_c in the cytosol. Phosphoribosylaminoimidazolecarboxamide formyltransferase (EC 2.1.2.3), encoded by GenBank_phosphoribosylaminoimidazolecarboxamide_formyltransferase/IMP_cyclohydrolase_Clo1313_1012.
- H2O_c + inosine monophosphate (IMP) ⇌ FAICAR_c in the cytosol. IMP cyclohydrolase (EC 2.1.2.3, 3.5.4.10), encoded by GenBank_phosphoribosylaminoimidazolecarboxamide_formyltransferase/IMP_cyclohydrolase_Clo1313_1012.
- Adenylosuccinate_c ⇌ AMP_c + Fumarate_c in the cytosol. Adenylsuccinate lyase (EC 4.3.2.2), encoded by GenBank_adenylosuccinate_lyase_Clo1313_1481.
- 5 phosphoribosyl 5 carboxyaminoimidazole c + H plus c → 5 Phosphoribosyl 4 carboxy 5 aminoimidazole c in the cytosol. Phosphoribosylaminoimidazole carboxylase (mutase rxn) (EC 5.4.99.18), encoded by GenBank_phosphoribosylaminoimidazole_carboxylase,_catalytic_subunit_Clo1313_1008.
- 5 Phosphoribosyl 4 carboxy 5 aminoimidazole c + L Aspartate c + ATP_c → SAICAR_c + ADP_c + H plus c + Phosphate_c in the cytosol. Phosphoribosylaminoimidazolesuccinocarboxamide synthase (EC 6.3.2.6), encoded by GenBank_phosphoribosylaminoimidazole__succinocarboxamide_synthase_Clo1313_0426 or GenBank_imidazole_glycerol_phosphate_synthase,_glutamine_amidotransferase_subunit_Clo1313_0427 or GenBank_imidazoleglycerol_phosphate_synthase,_cyclase_subunit_Clo1313_0429.
- H plus c + Orotidylic acid c → CO2_c + UMP_c in the cytosol. Orotidine-5'-phosphate decarboxylase (EC 4.1.1.23), encoded by GenBank_orotidine_5'__phosphate_decarboxylase_Clo1313_1266.
- H plus c + Orotidylic acid c + PPi_c ⇌ Orotate_c + 5-Phospho-alpha-D-ribose 1-diphosphate in the cytosol. Orotate phosphoribosyltransferase (EC 2.4.2.10), no gene assigned.
- L Glutamine c + H2O_c + 5-Phospho-alpha-D-ribose 1-diphosphate → L Glutamate c + H plus c + PPi_c + 5 Phosphoribosylamine c in the cytosol. Glutamine phosphoribosyldiphosphate amidotransferase (EC 2.4.2.14), encoded by GenBank_amidophosphoribosyltransferase_Clo1313_1009.
- ATP_c + NH3_c + xanthosin 5-phosphate (XMP) → AMP_c + GMP_c + 2 H plus c + PPi_c in the cytosol. GMP synthase (EC 6.3.4.1, 6.3.5.2), encoded by GenBank_GMP_synthase,_large_subunit_Clo1313_1846.
- ATP_c + L Glutamine c + H2O_c + xanthosin 5-phosphate (XMP) → AMP_c + L Glutamate c + GMP_c + 2 H plus c + PPi_c in the cytosol. GMP synthase (EC 6.3.5.2), encoded by GenBank_GMP_synthase,_large_subunit_Clo1313_1846.
- L Aspartate c + Carbamoylphosphate_c → N Carbamoyl L aspartate c + H plus c + Phosphate_c in the cytosol. Aspartate carbamoyltransferase (EC 2.1.3.2), encoded by GenBank_aspartate_carbamoyltransferase_Clo1313_1264.
- 10 Formyltetrahydrofolate c + GAR_c → N Formyl GAR c + H plus c + Tetrahydrofolate_c in the cytosol. Phosphoribosylglycinamide formyltransferase (EC 2.1.2.2), encoded by GenBank_phosphoribosylglycinamide_formyltransferase_Clo1313_1011.
- ATP_c + N Formyl GAR c + L Glutamine c + H2O_c → ADP_c + 5 Phosphoribosylformylglycinamidine c + L Glutamate c + H plus c + Phosphate_c in the cytosol. Phosphoribosylformylglycinamidine synthase (EC 6.3.5.3), encoded by GenBank_phosphoribosylformylglycinamidine_synthase_Clo1313_1683 or GenBank_hypothetical_protein_Clo1313_2654 or GenBank_hypothetical_protein_Clo1313_0605.
- ATP_c + 5 Phosphoribosylformylglycinamidine c → ADP_c + AIR_c + H plus c + Phosphate_c in the cytosol. Phosphoribosylaminoimidazole synthase (EC 6.3.3.1), encoded by GenBank_phosphoribosylformylglycinamidine_cyclo__ligase_Clo1313_1010 or GenBank_AIR_synthase_related_protein_domain_protein_Clo1313_1154.

Genes: GenBank_CTP_synthase_Clo1313_2597, GenBank_amidophosphoribosyltransferase_Clo1313_1009, GenBank_adenylosuccinate_lyase_Clo1313_1481, GenBank_phosphoribosylaminoimidazolecarboxamide_formyltransferase/IMP_cyclohydrolase_Clo1313_1012, GenBank_IMP_dehydrogenase_Clo1313_1542, GenBank_GMP_synthase,_large_subunit_Clo1313_1846, GenBank_aspartate_carbamoyltransferase_Clo1313_1264, GenBank_phosphoribosylformylglycinamidine_cyclo__ligase_Clo1313_1010, GenBank_AIR_synthase_related_protein_domain_protein_Clo1313_1154, GenBank_phosphoribosylglycinamide_formyltransferase_Clo1313_1011, GenBank_phosphoribosylformylglycinamidine_synthase_Clo1313_1683, GenBank_hypothetical_protein_Clo1313_2654, GenBank_hypothetical_protein_Clo1313_0605, GenBank_phosphoribosylaminoimidazole__succinocarboxamide_synthase_Clo1313_0426, GenBank_imidazole_glycerol_phosphate_synthase,_glutamine_amidotransferase_subunit_Clo1313_0427, GenBank_imidazoleglycerol_phosphate_synthase,_cyclase_subunit_Clo1313_0429, GenBank_phosphoribosylaminoimidazole_carboxylase,_catalytic_subunit_Clo1313_1008, GenBank_orotidine_5'__phosphate_decarboxylase_Clo1313_1266